Limonene and pinene degradation in Faecalicatena fissicatena (metagenomic species pangenome msp_1747)
Subsystem of Gut microbiome atlas model msp_1747, a genome-scale metabolic model of Faecalicatena fissicatena (metagenomic species pangenome msp_1747). It holds 3 reactions.
The model file names no subsystems; reactions are grouped by the subsystem or pathway that their identifiers have in BiGG, VMH, KEGG or MetaCyc, so a group may be only a fragment of its pathway.

reaction | equation | compartment | EC | gene rule | PMID
Aldehyde:NAD+ oxidoreductase | H2O + NAD + Perillaldehyde => NADH + 2 H+ + Perillic acid | cytosol | 1.2.1.3 | - | -
cis-2-Methyl-5-isopropylhexa-2,5-dienoyl-CoA hydro-lyase | H2O + cis-2-Methyl-5-isopropylhexa-2,5-dienoyl-CoA <=> 3-Hydroxy-2,6-dimethyl-5-methylene-heptanoyl-CoA | cytosol | 4.2.1.17 | - | -
trans-2-Methyl-5-isopropylhexa-2,5-dienoyl-CoA hydro-lyase | H2O + trans-2-Methyl-5-isopropylhexa-2,5-dienoyl-CoA <=> 3-Hydroxy-2,6-dimethyl-5-methylene-heptanoyl-CoA | cytosol | 4.2.1.17 | - | -